Lactobacillus brevis strain SF15B (Tjmoutinho/Lactobacillus): beta-Alanine metabolism
Organism: Levilactobacillus brevis
3 reactions and 4 genes.
The model file names no subsystems; reactions are grouped by the subsystem or pathway that their identifiers have in BiGG, VMH, KEGG or MetaCyc, so a group may be only a fragment of its pathway.

- H2O + N-Acetyl-beta-alanine <=> Acetate + beta-Alanine in the cytosol. N-Acetyl-beta-alanine amidohydrolase (EC 3.5.1.21), encoded by 1580_._168_._peg_._1689.
- NADH + 2 H+ + beta-Alanine <=> H2O + NAD + 3-Aminopropanal in the cytosol. 3-aminopropanal:NAD+ oxidoreductase (EC 1.2.1.-, 1.2.1.19, 1.2.1.3), encoded by 1580_._168_._peg_._466.
- L-Aspartate + H+ => CO2 + beta-Alanine in the cytosol. L-aspartate 1-carboxy-lyase (beta-alanine-forming) (EC 4.1.1.11, 4.1.1.15), encoded by 1580_._168_._peg_._147 or 1580_._168_._peg_._938.

Genes: 1580_._168_._peg_._1689, 1580_._168_._peg_._147, 1580_._168_._peg_._938, 1580_._168_._peg_._466